One subsystem of SRR9222442.asm1 (Gibbons-Lab/2021_microbiome_course_data), a genome-scale metabolic model of an organism or community that the file does not name: 7 reactions and 9 genes.
The model file names no subsystems; reactions are grouped by the subsystem or pathway that their identifiers have in BiGG, VMH, KEGG or MetaCyc, so a group may be only a fragment of its pathway.

1. Anthranilate synthase 2, EC 4.1.3.27
   Chorismate + Ammonium -> Anthranilate + H2O + H+ + Pyruvate  (cytosol)
   Genes: k141_1026_29 or k141_645_385 or (k141_1026_29 and k141_645_120) or (k141_1026_29 and k141_645_385) or (k141_645_384 and k141_645_385)

2. Prephenate transaminase
   L-Glutamate + H+ + Prephenate <-> L-Arogenate + 2-Oxoglutarate  (cytosol)
   Genes: k141_2_169 or k141_681_354

3. L-Arogenate hydro-lyase, EC 4.2.1.51, 4.2.1.91
   L-Arogenate -> CO2 + H2O + L-Phenylalanine  (cytosol)
   Genes: k141_436_77

4. Phenylalanine racemase
   L-Phenylalanine <-> D-phenylalanine + 2 H+  (cytosol)

5. QSDH
   Pyrroloquinoline-quinone + Shikimate <-> 3-Dehydroshikimate + Reduced pyrroloquinoline-quinone  (cytosol)
   Genes: k141_208_46

6. Quinate dehydrogenase  pyrroloquinoline quinone, EC 1.1.5.8, 1.1.99.25
   Pyrroloquinoline-quinone + Quinate <-> 3-Dehydroquinate + Reduced pyrroloquinoline-quinone  (cytosol)
   Genes: k141_208_46

7. Quinate dehydrogenase  NADP
   NADP+ + Quinate <-> 3-Dehydroquinate + H+ + NADPH  (cytosol)
   Genes: k141_54_42

Genes: k141_1026_29, k141_645_385, k141_645_120, k141_645_384, k141_2_169, k141_681_354, k141_436_77, k141_208_46, k141_54_42

Subsystem: Phenylalanine, tyrosine and tryptophan biosynthesis